iJO1366 (zakandrewking/escher): Oxidative Phosphorylation
Organism: Escherichia coli str. K-12 substr. MG1655
52 reactions and 99 genes.

- 4 H+ [periplasm] + ADP [cytosol] + Phosphate [cytosol] <-> H2O [cytosol] + ATP [cytosol] + 3 H+ [cytosol]. ATP synthase (four protons for one ATP) (periplasm) (EC 3.6.3.14), encoded by ((atpF [b3736] and atpE [b3737] and atpB [b3738]) and (atpC [b3731] and atpD [b3732] and atpG [b3733] and atpA [b3734] and atpH [b3735]) and atpI [b3739]) or ((atpF [b3736] and atpE [b3737] and atpB [b3738]) and (atpC [b3731] and atpD [b3732] and atpG [b3733] and atpA [b3734] and atpH [b3735])).
- L-Carnitine + gamma-butyrobetainyl-CoA <-> L-Carnitinyl-CoA + gamma-butyrobetaine in the cytosol. gamma-butyrobetainyl-CoA: carnitine CoA transferase (EC 2.8.3.21), encoded by caiB [b0038].
- L-Carnitinyl-CoA <-> D-carnitinyl-CoA in the cytosol. carnitine-CoA racemase (EC 5.1.1), encoded by caiD [b0036].
- L-Carnitine + crotonobetainyl-CoA <-> L-Carnitinyl-CoA + crotonobetaine in the cytosol. crotonobetainyl-CoA: carnitine CoA transferase (EC 2.8.3.21), encoded by caiB [b0038].
- L-Carnitinyl-CoA <-> crotonobetainyl-CoA + H2O in the cytosol. Carnityl-CoA dehydratse (EC 4.2.1.149), encoded by caiD [b0036].
- ATP + CoA + crotonobetaine -> ADP + crotonobetainyl-CoA + Phosphate in the cytosol. Crotonobetaine-CoA Ligase, encoded by caiC [b0037].
- L-Carnitine + ATP + CoA -> L-Carnitinyl-CoA + ADP + Phosphate in the cytosol. Carnitine-CoA Ligase, encoded by caiC [b0037].
- ATP + CoA + D-Carnitine -> D-carnitinyl-CoA + ADP + Phosphate in the cytosol. D-Carnitine-CoA Ligase, encoded by caiC [b0037].
- 0.5 O2 [cytosol] + Ubiquinol-8 [cytosol] + 2 H+ [cytosol] -> H2O [cytosol] + 2 H+ [periplasm] + Ubiquinone-8 [cytosol]. cytochrome oxidase bd (ubiquinol-8: 2 protons) (periplasm), encoded by (appC [b0978] and appB [b0979]) or (cydA [b0733] and cydB [b0734]).
- 0.5 O2 [cytosol] + Ubiquinol-8 [cytosol] + 4 H+ [cytosol] -> H2O [cytosol] + 4 H+ [periplasm] + Ubiquinone-8 [cytosol]. cytochrome oxidase bo3 (ubiquinol-8: 4 protons) (periplasm), encoded by cyoD [b0429] and cyoC [b0430] and cyoB [b0431] and cyoA [b0432].
- Formate [periplasm] + 2 H+ [cytosol] + Ubiquinone-8 [cytosol] -> H+ [periplasm] + CO2 [periplasm] + Ubiquinol-8 [cytosol]. formate dehydrogenase (quinone-8) (periplasm), encoded by (fdoI [b3892] and fdoH [b3893] and fdoG [b3894]) or (fdnG [b1474] and fdnH [b1475] and fdnI [b1476]).
- Glycerol 3-phosphate + Ubiquinone-8 -> Ubiquinol-8 + Dihydroxyacetone phosphate in the cytosol. glycerol-3-phosphate dehydrogenase (ubiquinone-8), encoded by (glpA [b2241] and glpB [b2242] and glpC [b2243]) or glpD [b3426].
- D-Glucose [periplasm] + H2O [periplasm] + Ubiquinone-8 [cytosol] -> D-Gluconate [periplasm] + H+ [periplasm] + Ubiquinol-8 [cytosol]. Glucose dehydrogenase (ubiquinone-8 as acceptor) (periplasm), encoded by gcd [b0124] or yliI [b0837].
- H2 [cytosol] + 2 H+ [cytosol] + Ubiquinone-8 [cytosol] -> Ubiquinol-8 [cytosol] + 2 H+ [periplasm]. hydrogenase (ubiquinone-8: 2 protons) (periplasm), encoded by (hyaA [b0972] and hyaB [b0973] and hyaC [b0974]) or (hybC [b2994] and hybB [b2995] and hybA [b2996] and hybO [b2997]) or (hycG [b2719] and hycF [b2720] and hycE [b2721] and hycD [b2722] and hycC [b2723] and hycB [b2724]).
- L-Lactate + Ubiquinone-8 -> Ubiquinol-8 + Pyruvate in the cytosol. L-Lactate dehydrogenase (ubiquinone), encoded by lldD [b3605] or (ykgE [b0306] and ykgF [b0307] and ykgG [b0308]).
- H2O + Pyruvate + Ubiquinone-8 -> Ubiquinol-8 + Acetate + CO2 in the cytosol. pyruvate oxidase, encoded by poxB [b0871].
- D-Lactate + Ubiquinone-8 -> Ubiquinol-8 + Pyruvate in the cytosol. D-lactate dehydrogenase, encoded by dld [b2133].
- 4 H+ [cytosol] + NADH [cytosol] + Ubiquinone-8 [cytosol] -> 3 H+ [periplasm] + Ubiquinol-8 [cytosol] + NAD+ [cytosol]. NADH dehydrogenase (ubiquinone-8 & 3 protons) (periplasm) (EC 1.6.5.3), encoded by nuoN [b2276] and nuoM [b2277] and nuoL [b2278] and nuoK [b2279] and nuoJ [b2280] and nuoI [b2281] and nuoH [b2282] and nuoG [b2283] and nuoF [b2284] and nuoE [b2285] and nuoC [b2286] and nuoB [b2287] and nuoA [b2288].
- NADH + H+ + Ubiquinone-8 -> Ubiquinol-8 + NAD+ in the cytosol. NADH dehydrogenase (ubiquinone-8 ), encoded by ndh [b1109].
- NADPH + H+ + Ubiquinone-8 -> Ubiquinol-8 + NADP+ in the cytosol. NADPH Quinone Reductase (Ubiquinone-8), encoded by mdaB [b3028].
- NADPH + NAD+ -> NADH + NADP+ in the cytosol. NAD transhydrogenase (EC 1.6.1.1, 1.6.1.2, 1.6.1.3), encoded by sthA [b3962] or (pntB [b1602] and pntA [b1603]).
- Nitrate [cytosol] + Ubiquinol-8 [cytosol] + 2 H+ [cytosol] -> H2O [cytosol] + 2 H+ [periplasm] + Ubiquinone-8 [cytosol] + Nitrite [cytosol]. Nitrate reductase (Ubiquinol-8) (periplasm), encoded by (narV [b1465] and narW [b1466] and narY [b1467] and narZ [b1468]) or (narG [b1224] and narH [b1225] and narJ [b1226] and narI [b1227]).
- 5 H+ + 3 NADH + Nitrite -> 2 H2O + 3 NAD+ + Ammonium in the cytosol. nitrite Reductase (NADH) (EC 1.7.1.15, 1.7.1.4), encoded by nirB [b3365] and nirD [b3366].
- Diphosphate + ATP <-> Inorganic triphosphate + ADP in the cytosol. polyphosphate kinase, encoded by ppk [b2501].
- Phosphate + ATP <-> Diphosphate + ADP in the cytosol. polyphosphate kinase, encoded by ppk [b2501].
- 2 O2 + Ubiquinol-8 -> 2 Superoxide anion + 2 H+ + Ubiquinone-8 in the cytosol. quinol monooxygenase (Ubiquinol-8), encoded by ygiN [b3029].
- Succinate + Ubiquinone-8 -> Ubiquinol-8 + Fumarate in the cytosol. succinate dehydrogenase (irreversible), encoded by sdhC [b0721] and sdhD [b0722] and sdhA [b0723] and sdhB [b0724].
- NADP+ [cytosol] + 2 H+ [periplasm] + NADH [cytosol] -> NADPH [cytosol] + 2 H+ [cytosol] + NAD+ [cytosol]. NAD(P) transhydrogenase (periplasm) (EC 1.6.1.1), encoded by pntB [b1602] and pntA [b1603].
- Oxidized thioredoxin + NADPH + H+ -> NADP+ + Reduced thioredoxin in the cytosol. thioredoxin reductase (NADPH) (EC 1.6.4.5, 1.8.1.9), encoded by (trxA [b3781] and trxB [b0888]) or (trxB [b0888] and trxC [b2582]).
- 0.5 O2 [cytosol] + 2 H+ [cytosol] + Menaquinol 8 [cytosol] -> H2O [cytosol] + Menaquinone 8 [cytosol] + 2 H+ [periplasm]. cytochrome oxidase bd (menaquinol-8: 2 protons) (periplasm), encoded by appC [b0978] and appB [b0979].
- Menaquinone 8 [cytosol] + Formate [periplasm] + 2 H+ [cytosol] -> H+ [periplasm] + CO2 [periplasm] + Menaquinol 8 [cytosol]. Formate Dehydrogenase (menaquinone-8) (periplasm), encoded by (fdnG [b1474] and fdnH [b1475] and fdnI [b1476]) or (fdoI [b3892] and fdoH [b3893] and fdoG [b3894]).
- Dimethyl sulfoxide + Menaquinol 8 -> H2O + Dimethyl sulfide + Menaquinone 8 in the cytosol. Dimethyl sulfoxide reductase (Menaquinol 8), encoded by (ynfE [b1587] and ynfF [b1588] and ynfG [b1589] and ynfH [b1590]) or (dmsA [b0894] and dmsB [b0895] and dmsC [b0896]).
- Glycerol 3-phosphate + Menaquinone 8 -> Dihydroxyacetone phosphate + Menaquinol 8 in the cytosol. glycerol-3-phosphate dehydrogenase (menaquinone-8), encoded by glpA [b2241] and glpB [b2242] and glpC [b2243].
- Dimethyl sulfoxide [periplasm] + Menaquinol 8 [cytosol] -> Dimethyl sulfide [periplasm] + H2O [periplasm] + Menaquinone 8 [cytosol]. Dimethyl sulfoxide reductase (Menaquinol 8) (periplasm), encoded by torZ [b1872] and torY [b1873].
- H2 [cytosol] + Menaquinone 8 [cytosol] + 2 H+ [cytosol] -> Menaquinol 8 [cytosol] + 2 H+ [periplasm]. Hydrogenase (menaquinone8: 2 protons) (periplasm), encoded by (hyaA [b0972] and hyaB [b0973] and hyaC [b0974]) or (hybC [b2994] and hybB [b2995] and hybA [b2996] and hybO [b2997]).
- Nitrate [cytosol] + 2 H+ [cytosol] + Menaquinol 8 [cytosol] -> H2O [cytosol] + Menaquinone 8 [cytosol] + 2 H+ [periplasm] + Nitrite [cytosol]. Nitrate reductase (Menaquinol-8) (periplasm), encoded by (narV [b1465] and narW [b1466] and narY [b1467] and narZ [b1468]) or (narG [b1224] and narH [b1225] and narJ [b1226] and narI [b1227]).
- Menaquinone 8 + L-Lactate -> Pyruvate + Menaquinol 8 in the cytosol. L-Lactate dehydrogenase (menaquinone), encoded by lldD [b3605] or (ykgE [b0306] and ykgF [b0307] and ykgG [b0308]).
- Menaquinol 8 + 2 O2 -> 2 Superoxide anion + Menaquinone 8 + 2 H+ in the cytosol. quinol monooxygenase (menaquinol 8), encoded by ygiN [b3029].
- NADH + Menaquinone 8 + H+ -> NAD+ + Menaquinol 8 in the cytosol. NADH dehydrogenase (menaquinone-8 & 0 protons), encoded by ndh [b1109].
- H+ + Trimethylamine N-oxide + Menaquinol 8 -> H2O + Menaquinone 8 + trimethylamine in the cytosol. Trimethylamine N-oxide reductase (menaquinol 8), encoded by (dmsA [b0894] and dmsB [b0895] and dmsC [b0896]) or (ynfE [b1587] and ynfF [b1588] and ynfG [b1589] and ynfH [b1590]).
- Menaquinone 8 [cytosol] + 4 H+ [cytosol] + NADH [cytosol] -> 3 H+ [periplasm] + NAD+ [cytosol] + Menaquinol 8 [cytosol]. NADH dehydrogenase (menaquinone-8 & 3 protons) (periplasm) (EC 1.6.5.3), encoded by nuoN [b2276] and nuoM [b2277] and nuoL [b2278] and nuoK [b2279] and nuoJ [b2280] and nuoI [b2281] and nuoH [b2282] and nuoG [b2283] and nuoF [b2284] and nuoE [b2285] and nuoC [b2286] and nuoB [b2287] and nuoA [b2288].
- H+ [periplasm] + Trimethylamine N-oxide [periplasm] + Menaquinol 8 [cytosol] -> Menaquinone 8 [cytosol] + trimethylamine [periplasm] + H2O [periplasm]. Trimethylamine N-oxide reductase (menaquinol 8) (periplasm), encoded by (torC [b0996] and torA [b0997]) or (torZ [b1872] and torY [b1873]).
- Menaquinone 8 + NADPH + H+ -> NADP+ + Menaquinol 8 in the cytosol. NADPH Quinone Reductase (Menaquinone-8), encoded by mdaB [b3028].
- Dimethyl sulfoxide + 2-Demethylmenaquinol 8 -> H2O + Dimethyl sulfide + 2-Demethylmenaquinone 8 in the cytosol. Dimethyl sulfoxide reductase (Demethylmenaquinol 8), encoded by dmsA [b0894] and dmsB [b0895] and dmsC [b0896].
- Glycerol 3-phosphate + 2-Demethylmenaquinone 8 -> Dihydroxyacetone phosphate + 2-Demethylmenaquinol 8 in the cytosol. glycerol-3-phosphate dehydrogenase (demethylmenaquinone-8) (EC 1.1.99.5), encoded by glpA [b2241] and glpB [b2242] and glpC [b2243].
- Dimethyl sulfoxide [periplasm] + 2-Demethylmenaquinol 8 [cytosol] -> Dimethyl sulfide [periplasm] + H2O [periplasm] + 2-Demethylmenaquinone 8 [cytosol]. Dimethyl sulfoxide reductase (Demethylmenaquinol 8) (periplasm), encoded by torZ [b1872] and torY [b1873].
- H2 [cytosol] + 2 H+ [cytosol] + 2-Demethylmenaquinone 8 [cytosol] -> 2 H+ [periplasm] + 2-Demethylmenaquinol 8 [cytosol]. Hydrogenase (Demethylmenaquinone-8: 2 protons) (periplasm) (EC 1.18.99.1), encoded by (hyaA [b0972] and hyaB [b0973] and hyaC [b0974]) or (hybC [b2994] and hybB [b2995] and hybA [b2996] and hybO [b2997]).
- 2-Demethylmenaquinol 8 + H+ + Trimethylamine N-oxide -> H2O + 2-Demethylmenaquinone 8 + trimethylamine in the cytosol. Trimethylamine N-oxide reductase (demethylmenaquinol 8), encoded by dmsA [b0894] and dmsB [b0895] and dmsC [b0896].
- 2-Demethylmenaquinone 8 [cytosol] + 4 H+ [cytosol] + NADH [cytosol] -> 3 H+ [periplasm] + 2-Demethylmenaquinol 8 [cytosol] + NAD+ [cytosol]. NADH dehydrogenase (demethylmenaquinone-8 & 3 protons) (periplasm) (EC 1.6.5.3), encoded by nuoN [b2276] and nuoM [b2277] and nuoL [b2278] and nuoK [b2279] and nuoJ [b2280] and nuoI [b2281] and nuoH [b2282] and nuoG [b2283] and nuoF [b2284] and nuoE [b2285] and nuoC [b2286] and nuoB [b2287] and nuoA [b2288].
- H+ [periplasm] + Trimethylamine N-oxide [periplasm] + 2-Demethylmenaquinol 8 [cytosol] -> 2-Demethylmenaquinone 8 [cytosol] + trimethylamine [periplasm] + H2O [periplasm]. Trimethylamine N-oxide reductase (demethylmenaquinol 8) (periplasm), encoded by (torC [b0996] and torA [b0997]) or (torZ [b1872] and torY [b1873]).
- NADH + H+ + 2-Demethylmenaquinone 8 -> NAD+ + 2-Demethylmenaquinol 8 in the cytosol. NADH dehydrogenase (demethylmenaquinone-8 & 0 protons), encoded by ndh [b1109].
- NADPH + H+ + 2-Demethylmenaquinone 8 -> NADP+ + 2-Demethylmenaquinol 8 in the cytosol. NADPH Quinone Reductase (2-Demethylmenaquinone-8), encoded by mdaB [b3028].